One subsystem of Pseudomonas_aeruginosa_F30658_SEED_model (liaochen1988/Source_code_for_Pseudomonas_Metabolomics_Paper), a genome-scale metabolic model of Pseudomonas aeruginosa: 32 reactions and 58 genes.
The model file names no subsystems; reactions are grouped by the subsystem or pathway that their identifiers have in BiGG, VMH, KEGG or MetaCyc, so a group may be only a fragment of its pathway.

- ATP + L-Aspartate <=> ADP + 4-Phospho-L-aspartate in the cytosol_0. ATP:L-aspartate 4-phosphotransferase (EC 2.7.2.4), encoded by fig|287.6614.peg.4874.
- NADPH + H+ + 4-Phospho-L-aspartate => NADP + Phosphate + L-Aspartate4-semialdehyde in the cytosol_0. L-Aspartate-4-semialdehyde:NADP+ oxidoreductase (phosphorylating) (EC 1.2.1.11), encoded by fig|287.6614.peg.2054 or fig|287.6614.peg.2054.
- NAD + L-Homoserine <=> NADH + H+ + L-Aspartate4-semialdehyde in the cytosol_0. L-Homoserine:NAD+ oxidoreductase (EC 1.1.1.3), encoded by fig|287.6614.peg.1369 or fig|287.6614.peg.1369.
- NADP + L-Homoserine <=> NADPH + H+ + L-Aspartate4-semialdehyde in the cytosol_0. L-Homoserine:NADP+ oxidoreductase (EC 1.1.1.3), encoded by fig|287.6614.peg.1369 or fig|287.6614.peg.1369.
- ATP + Glycerate <=> ADP + H+ + 3-Phosphoglycerate in the cytosol_0. ATP:(R)-glycerate 3-phosphotransferase (EC 2.7.1.31), encoded by fig|287.6614.peg.4350 or fig|287.6614.peg.4717 or fig|287.6614.peg.6897.
- NAD + 3-Phosphoglycerate <=> NADH + H+ + 3-Phosphonooxypyruvate in the cytosol_0. 3-Phospho-D-glycerate:NAD+ 2-oxidoreductase (EC 1.1.1.95), encoded by fig|287.6614.peg.4323 or fig|287.6614.peg.344.
- 2-Oxoglutarate + phosphoserine <=> L-Glutamate + 3-Phosphonooxypyruvate in the cytosol_0. 3-Phosphoserine:2-oxoglutarate aminotransferase (EC 2.6.1.52), encoded by fig|287.6614.peg.2011.
- NADP + Glycerate <=> NADPH + H+ + Hydroxypyruvate in the cytosol_0. D-Glycerate:NADP+ 2-oxidoreductase (EC 1.1.1.79, 1.1.1.81), encoded by fig|287.6614.peg.1202 or fig|287.6614.peg.1202.
- NAD + Glycerate <=> NADH + H+ + Hydroxypyruvate in the cytosol_0. D Glycerate NAD 2 oxidoreductase (EC 1.1.1.26, 1.1.1.29, 1.1.1.81), encoded by fig|287.6614.peg.1202 or fig|287.6614.peg.1202 or fig|287.6614.peg.5818 or fig|287.6614.peg.1202.
- ATP + L-Homoserine <=> ADP + H+ + O-Phospho-L-homoserine in the cytosol_0. ATP:L-homoserine O-phosphotransferase (EC 2.7.1.39), encoded by fig|287.6614.peg.3992 or fig|287.6614.peg.6876.
- H2O + O-Phospho-L-homoserine => Phosphate + L-Threonine in the cytosol_0. O phospho L homoserine phosphate lyase adding waterL threonine forming (EC 4.2.3.1, 4.2.99.2), encoded by fig|287.6614.peg.1370.
- L-Threonine => NH3 + 2-Oxobutyrate in the cytosol_0. L threonine ammonia lyase 2 oxobutanoate forming (EC 4.3.1.19), encoded by fig|287.6614.peg.360 or fig|287.6614.peg.4292.
- L-Threonine <=> Glycine + Acetaldehyde in the cytosol_0. L threonine acetaldehyde lyase glycine forming (EC 4.1.2.5), encoded by fig|287.6614.peg.6789 or fig|287.6614.peg.4876.
- H2O + Glycine + 5-10-Methylenetetrahydrofolate <=> L-Serine + Tetrahydrofolate in the cytosol_0. 5,10-Methylenetetrahydrofolate:glycine hydroxymethyltransferase (EC 2.1.2.1), encoded by (fig|287.6614.peg.3177 or fig|287.6614.peg.6791 or fig|287.6614.peg.5788) or fig|287.6614.peg.1561.
- L-Serine => NH3 + Pyruvate in the cytosol_0. L-serine ammonia-lyase (EC 4.2.1.13, 4.3.1.17, 4.3.1.19), encoded by (fig|287.6614.peg.3178 or fig|287.6614.peg.6756) and (fig|287.6614.peg.3178 or fig|287.6614.peg.6756).
- L-Serine + H+ + H2S <=> H2O + L-Cysteine in the cytosol_0. L serine hydro lyase adding hydrogen sulfide L cysteine forming (EC 4.2.1.22), encoded by fig|287.6614.peg.431.
- L-Serine + Indoleglycerol phosphate => H2O + L-Tryptophan + Glyceraldehyde3-phosphate in the cytosol_0. L serine hydro lyase adding 1 C indol 3 ylglycerol 3 phosphate L tryptophan and glyceraldehyde 3 phosphate forming (EC 4.2.1.20), encoded by (fig|287.6614.peg.36 and fig|287.6614.peg.37) or fig|287.6614.peg.6583.
- Tetrahydrofolate + S-Aminomethyldihydrolipoylprotein => NH3 + 5-10-Methylenetetrahydrofolate + Dihydrolipolprotein in the cytosol_0. S aminomethyldihydrolipoylprotein 6S tetrahydrofolate aminomethyltransferase ammonia forming (EC 2.1.2.10), encoded by ((fig|287.6614.peg.6552 or fig|287.6614.peg.3174) and (fig|287.6614.peg.3179 or fig|287.6614.peg.6553)) or fig|287.6614.peg.4832.
- NAD + Dihydrolipolprotein <=> NADH + H+ + Lipoylprotein in the cytosol_0. dihydrolipoylprotein:NAD+ oxidoreductase (EC 1.8.1.4), encoded by fig|287.6614.peg.6034 or ((fig|287.6614.peg.3174 or fig|287.6614.peg.6552) and (fig|287.6614.peg.6551 or fig|287.6614.peg.3176 or fig|287.6614.peg.3175)) or ((fig|287.6614.peg.6552 or fig|287.6614.peg.3174) and unknown genes.
- Glycine + H+ + Lipoylprotein => CO2 + S-Aminomethyldihydrolipoylprotein in the cytosol_0. glycine lipoylprotein oxidoreductase decarboxylating and acceptor aminomethylating (EC 1.4.4.2), encoded by fig|287.6614.peg.6551 or fig|287.6614.peg.3176 or fig|287.6614.peg.3175.
- H2O + O2 + Glycine => NH3 + H2O2 + Glyoxalate in the cytosol_0. glycine oxygen oxidoreductase deaminating (EC 1.4.3.19, 1.4.3.2, 1.4.3.3), encoded by fig|287.6614.peg.5730.
- Glycine + L-Arginine <=> Ornithine + Glycocyamine in the cytosol_0. L-Arginine:glycine amidinotransferase (EC 2.1.4.1), encoded by fig|287.6614.peg.2537.
- Glycine + Succinyl-CoA + H+ => 5-Aminolevulinate + CoA + CO2 in the cytosol_0. Succinyl-CoA:glycine C-succinyl-transferase(decarboxylating) (EC 2.3.1.37), encoded by unknown gene.
- H2O + phosphoserine => Phosphate + L-Serine in the cytosol_0. O phospho L serine phosphohydrolase (EC 3.1.3.3), encoded by fig|287.6614.peg.6666 or fig|287.6614.peg.3992 or fig|287.6614.peg.1855 or fig|287.6614.peg.4677 or fig|287.6614.peg.6929 or fig|287.6614.peg.4618 or fig|287.6614.peg.6169 or fig|287.6614.peg.365.
- NADP + Choline <=> NADPH + H+ + Betaine aldehyde in the cytosol_0. rxn12191 (EC 1.1.1.-, 1.1.1.1), encoded by fig|287.6614.peg.4614 or fig|287.6614.peg.6524 or fig|287.6614.peg.6804 or fig|287.6614.peg.3358 or fig|287.6614.peg.3737.
- H2O + NAD + Betaine aldehyde => NADH + 2 H+ + BET in the cytosol_0. p-cumic alcohol:NAD+ oxidoreductase (EC 1.2.1.8), encoded by fig|287.6614.peg.6749.
- H2O + NADP + Betaine aldehyde => NADPH + 2 H+ + BET in the cytosol_0. p-Cumic alcohol:NADP+ oxidoreductase (EC 1.2.1.8), encoded by fig|287.6614.peg.6749.
- NAD + Choline <=> NADH + H+ + Betaine aldehyde in the cytosol_0. choline dehydrogenase (EC 1.1.1.1), encoded by fig|287.6614.peg.6748 or (fig|287.6614.peg.6524 or fig|287.6614.peg.6804 or fig|287.6614.peg.4614 or fig|287.6614.peg.3737 or fig|287.6614.peg.3358).
- H2O + Cystathionine => NH3 + L-Cysteine + 2-Oxobutyrate in the cytosol_0. L cystathionine cysteine lyase deaminating 2 oxobutanoate forming (EC 4.4.1.1), encoded by fig|287.6614.peg.432.
- D-Serine => NH3 + Pyruvate in the cytosol_0. D-serine ammonia-lyase (EC 4.3.1.18), encoded by fig|287.6614.peg.1742.
- H2O + Creatine <=> Urea + Sarcosine in the cytosol_0. Creatine amidinohydrolase (EC 3.5.3.3), encoded by fig|287.6614.peg.4431.
- H2O + O2 + Sarcosine => H2O2 + Glycine + Formaldehyde in the cytosol_0. Sarcosine:oxygen oxidoreductase (demethylating) (EC 1.5.3.1), encoded by fig|287.6614.peg.6792 and fig|287.6614.peg.6794.

Subsystem: Glycine, serine and threonine metabolism